Transport in Grimontia hollisae ATCC 33564
Subsystem of EMBL GEMs Grimontia hollisae ATCC 33564, a genome-scale metabolic model of Grimontia hollisae ATCC 33564. It holds 76 reactions and 92 genes.
The model file names no subsystems; reactions are grouped by the subsystem or pathway that their identifiers have in BiGG, VMH, KEGG or MetaCyc, so a group may be only a fragment of its pathway.

reaction | equation | compartment | EC | gene rule | PMID
4HTHRtex: 4-hydroxy-L-threonine transport | 4-Hydroxy-L-threonine [extracellular space] <=> 4-Hydroxy-L-threonine [periplasm] | several | - | AL542_RS12680 [WP_005503875_1] or mak [WP_005504838_1] or AL542_RS05660 [WP_005506703_1] or AL542_RS05680 [WP_005506706_1] | -
ACGApts: N-Acetyl-D-glucosamine transport via PEP:Pyr PTS | Phosphoenolpyruvate [cytosol] + N-Acetyl-D-glucosamine [extracellular space] => N-Acetyl-D-glucosamine 6-phosphate [cytosol] + Pyruvate [cytosol] | several | - | ptsG [WP_005505939_1] and AL542_RS05725 [WP_005506715_1] and ptsI [WP_005506716_1] and crr [WP_005506717_1] | -
ACTNabc: Acetoin transport via ABC system | ATP [cytosol] + H2O [cytosol] + R Acetoin [extracellular space] => ADP [cytosol] + H+ [cytosol] + Phosphate [cytosol] + R Acetoin [cytosol] | several | - | - | -
ADNt2: Adenosine transport in via proton symport | Adenosine [extracellular space] + H+ [extracellular space] => Adenosine [cytosol] + H+ [cytosol] | several | - | AL542_RS12845 [WP_005503838_1] | -
ARBabc: L-arabinose transport via ABC system | ATP [cytosol] + H2O [cytosol] + L-Arabinose [extracellular space] => ADP [cytosol] + L-Arabinose [cytosol] + H+ [cytosol] + Phosphate [cytosol] | several | 3.6.3.17 | AL542_RS00120 [WP_005504657_1] | -
ASPt2r: L aspartate reversible transport via proton symport | L-Aspartate [extracellular space] + H+ [extracellular space] <=> L-Aspartate [cytosol] + H+ [cytosol] | several | - | AL542_RS14180 [WP_005503459_1] | -
CD2t4: Cadminum transport out via antiport | Cadmium [cytosol] + H+ [extracellular space] + Potassium [extracellular space] => H+ [cytosol] + Potassium [cytosol] + Cadmium [extracellular space] | several | - | - | -
CHOLSabc_1: Choline sulfate transport in via ABC system | ATP [cytosol] + H2O [cytosol] + Choline sulfate [extracellular space] => ADP [cytosol] + H+ [cytosol] + Phosphate [cytosol] + Choline sulfate [cytosol] | several | - | - | -
CITt11: Citrate transport in via Mn complex | Citrate [extracellular space] + H+ [extracellular space] + Mn2+ [extracellular space] => Citrate [cytosol] + H+ [cytosol] + Mn2+ [cytosol] | several | - | - | -
COabc: Cobalt transport via ABC system | ATP [cytosol] + H2O [cytosol] + Co2+ [extracellular space] => ADP [cytosol] + Co2+ [cytosol] + H+ [cytosol] + Phosphate [cytosol] | several | - | AL542_RS18125 [WP_005505810_1] and AL542_RS18130 [WP_005505811_1] | -
CYTDt2: Cytidine transport in via proton symport | Cytidine [extracellular space] + H+ [extracellular space] => Cytidine [cytosol] + H+ [cytosol] | several | - | AL542_RS12845 [WP_005503838_1] | -
DACTt3: Diacetyl transport out via proton antiport | H+ [extracellular space] + Diacetyl [cytosol] => H+ [cytosol] + Diacetyl [extracellular space] | several | - | - | -
DALAt2r: D-alanine transport via proton symport | D-Alanine [extracellular space] + H+ [extracellular space] <=> D-Alanine [cytosol] + H+ [cytosol] | several | - | AL542_RS12490 [WP_005503914_1] or AL542_RS04740 [WP_005506401_1] | -
DEXTRINt2: Dextrin transport in via proton symport | H+ [extracellular space] + Dextrin [extracellular space] => H+ [cytosol] + Dextrin [cytosol] | several | - | - | -
FE2abc: Iron (II) transport via ABC system | ATP [cytosol] + H2O [cytosol] + Fe2+ [extracellular space] => ADP [cytosol] + Fe2+ [cytosol] + H+ [cytosol] + Phosphate [cytosol] | several | - | feoB [WP_005506306_1] or (AL542_RS07970 [WP_005502263_1] and AL542_RS15570 [WP_005503063_1]) | -
FE3abc: Iron (III) transport via ABC system | ATP [cytosol] + H2O [cytosol] + Fe3+ [extracellular space] => ADP [cytosol] + Fe3+ [cytosol] + H+ [cytosol] + Phosphate [cytosol] | several | 3.6.3.30 | AL542_RS07970 [WP_005502263_1] and AL542_RS15570 [WP_005503063_1] | -
FRUpts: D-fructose transport via PEP:Pyr PTS | Phosphoenolpyruvate [cytosol] + D-Fructose [extracellular space] => D-Fructose 1-phosphate [cytosol] + Pyruvate [cytosol] | several | - | ptsN [WP_005502205_1] or AL542_RS04100 [WP_005506149_1] or (AL542_RS04060 [WP_005506127_1] and AL542_RS04055 [WP_040529112_1]) or (AL542_RS07785 [WP_005502210_1] and ptsP [WP_005506147_1] and AL542_RS04100 [WP_005506149_1]) or (fruA [WP_005505482_1] and fruB [WP_005505486_1] and AL542_RS05725 [WP_005506715_1] and ptsI [WP_005506716_1]) | -
FUMt2r: Fumarate reversible transport via symport | Fumarate [extracellular space] + H+ [extracellular space] <=> Fumarate [cytosol] + H+ [cytosol] | several | - | WP_040528959.1 | -
GLCabc: D-glucose transport via ABC system | ATP [cytosol] + H2O [cytosol] + D-Glucose [extracellular space] => ADP [cytosol] + D-Glucose [cytosol] + H+ [cytosol] + Phosphate [cytosol] | several | 3.6.3.17 | AL542_RS00115 [WP_005504659_1] and AL542_RS00110 [WP_005504661_1] and AL542_RS03560 [WP_005504704_1] | -
GLCNt2r: D-gluconate transport via proton symport, reversible | D-Gluconate [extracellular space] + H+ [extracellular space] <=> D-Gluconate [cytosol] + H+ [cytosol] | several | - | AL542_RS08905 [WP_005501525_1] | -
GLCpts: D-glucose transport via PEP:Pyr PTS | Phosphoenolpyruvate [cytosol] + D-Glucose [extracellular space] => D-Glucose 6-phosphate [cytosol] + Pyruvate [cytosol] | several | - | (malX [WP_005504442_1] and AL542_RS05725 [WP_005506715_1] and ptsI [WP_005506716_1] and crr [WP_005506717_1]) or (ptsG [WP_005505939_1] and AL542_RS05725 [WP_005506715_1] and ptsI [WP_005506716_1] and crr [WP_005506717_1]) | -
GLUabc: L-glutamate transport via ABC system | ATP [cytosol] + H2O [cytosol] + L-Glutamate [extracellular space] => ADP [cytosol] + L-Glutamate [cytosol] + H+ [cytosol] + Phosphate [cytosol] | several | 3.6.3.21 | mlaF [WP_005502186_1] and ehuC [WP_005505231_1] | -
GLUt2r: L glutamate transport via proton symport  reversible | L-Glutamate [extracellular space] + H+ [extracellular space] <=> L-Glutamate [cytosol] + H+ [cytosol] | several | - | AL542_RS14180 [WP_005503459_1] | -
GLUt4: Na+/glutamate symport | L-Glutamate [extracellular space] + Sodium [extracellular space] => L-Glutamate [cytosol] + Sodium [cytosol] | several | - | gltS [WP_005502925_1] or AL542_RS14180 [WP_005503459_1] or WP_040529062.1 | -
GLYabcpp: Glycine transport via ABC system | ATP [cytosol] + H2O [cytosol] + Glycine [periplasm] => ADP [cytosol] + Glycine [cytosol] + H+ [cytosol] + Phosphate [cytosol] | several | - | AL542_RS15650 [WP_005503024_1] and AL542_RS15645 [WP_005503025_1] and AL542_RS15640 [WP_005503026_1] and AL542_RS15635 [WP_005503027_1] | -
GLYBt2r: Glycine betaine transport via proton symport, reversible | Glycine betaine [extracellular space] + H+ [extracellular space] <=> Glycine betaine [cytosol] + H+ [cytosol] | several | - | AL542_RS01690 [WP_005502634_1] or AL542_RS14190 [WP_040528499_1] | -
HDCAt2: Hexadecanoate transport via proton symport | H+ [extracellular space] + Hexadecanoate (n-C16:0) [extracellular space] => H+ [cytosol] + Hexadecanoate (n-C16:0) [cytosol] | several | - | AL542_RS14455 [WP_040528486_1] | -
HDCAt2pp: Hexadecanoate transport via proton symport | H+ [periplasm] + Hexadecanoate (n-C16:0) [periplasm] => H+ [cytosol] + Hexadecanoate (n-C16:0) [cytosol] | several | - | AL542_RS14460 [WP_005503388_1] or AL542_RS04985 [WP_005506486_1] or AL542_RS14455 [WP_040528486_1] | -
HGt: Mercury transport | Hg2+ [extracellular space] <=> Hg2+ [cytosol] | several | - | - | -
HPACt2r: Ydroxyphenylacetate transport in via proton symporter | H+ [extracellular space] + 4-Hydroxyphenylacetate [extracellular space] <=> H+ [cytosol] + 4-Hydroxyphenylacetate [cytosol] | several | - | - | -
ILEt2r: L isoleucine reversible transport via proton symport | H+ [extracellular space] + L-Isoleucine [extracellular space] <=> H+ [cytosol] + L-Isoleucine [cytosol] | several | - | brnQ [WP_081456014_1] | -
INSTt2: Inositol transport in via proton symport | H+ [extracellular space] + Myo-Inositol [extracellular space] <=> H+ [cytosol] + Myo-Inositol [cytosol] | several | - | - | -
Kt1: Potassium transport via uniport (facilitated diffusion) | Potassium [extracellular space] => Potassium [cytosol] | several | - | AL542_RS12075 [WP_005504005_1] | -
LEUt2r: L leucine reversible transport via proton symport | H+ [extracellular space] + L-Leucine [extracellular space] <=> H+ [cytosol] + L-Leucine [cytosol] | several | - | brnQ [WP_081456014_1] | -
LEUt4rpp: L-leucine transport in via sodium symport | L-Leucine [periplasm] + Sodium [periplasm] <=> L-Leucine [cytosol] + Sodium [cytosol] | several | - | brnQ [WP_081456014_1] | -
LYSt3r: L lysine transport out via proton antiport reversible | L-Lysine [cytosol] + H+ [extracellular space] => H+ [cytosol] + L-Lysine [extracellular space] | several | - | AL542_RS02675 [WP_005505020_1] | -
MALt10: Malate HNa lactate antiporter | L-Lactate [cytosol] + Sodium [cytosol] + 2 H+ [extracellular space] + L-Malate [extracellular space] => 2 H+ [cytosol] + L-Malate [cytosol] + L-Lactate [extracellular space] + Sodium [extracellular space] | several | - | nhaC [WP_005503395_1] | -
MALt2r: L malate reversible transport via proton symport | H+ [extracellular space] + L-Malate [extracellular space] <=> H+ [cytosol] + L-Malate [cytosol] | several | - | WP_040528959.1 | -
MALTabc: Maltose transport via ABC system | ATP [cytosol] + H2O [cytosol] + Maltose [extracellular space] => ADP [cytosol] + H+ [cytosol] + Maltose [cytosol] + Phosphate [cytosol] | several | 3.6.3.19 | AL542_RS00115 [WP_005504659_1] and AL542_RS00110 [WP_005504661_1] and AL542_RS03560 [WP_005504704_1] | -
MALTHPabc | ATP [cytosol] + H2O [cytosol] + Maltoheptaose [extracellular space] => ADP [cytosol] + H+ [cytosol] + Maltoheptaose [cytosol] + Phosphate [cytosol] | several | - | AL542_RS00115 [WP_005504659_1] and AL542_RS00110 [WP_005504661_1] and AL542_RS03560 [WP_005504704_1] | -
MANpts: D-mannose transport via PEP:Pyr PTS | Phosphoenolpyruvate [cytosol] + D-Mannose [extracellular space] => D-Mannose 6-phosphate [cytosol] + Pyruvate [cytosol] | several | - | AL542_RS04100 [WP_005506149_1] or (AL542_RS07785 [WP_005502210_1] and ptsP [WP_005506147_1] and AL542_RS04100 [WP_005506149_1]) | -
MANTTRabc: Mannotetraose transport via ABC transporter | ATP [cytosol] + H2O [cytosol] + Mannotetraose [extracellular space] => ADP [cytosol] + H+ [cytosol] + Phosphate [cytosol] + Mannotetraose [cytosol] | several | - | - | -
METabc: L-methionine transport via ABC system | ATP [cytosol] + H2O [cytosol] + L-Methionine [extracellular space] => ADP [cytosol] + H+ [cytosol] + L-Methionine [cytosol] + Phosphate [cytosol] | several | - | metN [WP_005503595_1] and AL542_RS13800 [WP_005503596_1] and AL542_RS13795 [WP_005503597_1] | -
MGt5: Magnesium transport in/out via permease (no H+) | Magnesium [extracellular space] => Magnesium [cytosol] | several | - | mgtE [WP_005502212_1] or AL542_RS00610 [WP_005504455_1] | -
NADHNQR: NADH: quinone oxidoreductas, NQR-type | 4 H+ [cytosol] + Sodium [cytosol] + NADH [cytosol] + Ubiquinone-8 [cytosol] => NAD+ [cytosol] + Ubiquinol-8 [cytosol] + 3 H+ [periplasm] + Sodium [periplasm] | several | - | nqrF [WP_005503702_1] and nqrE [WP_005503703_1] and AL542_RS13395 [WP_005503704_1] and AL542_RS13390 [WP_005503705_1] and AL542_RS13385 [WP_005503706_1] and AL542_RS13380 [WP_005503707_1] | -
NAt3_2: Sodium proton antiporter (H:NA is 2) | Sodium [cytosol] + 2 H+ [extracellular space] => 2 H+ [cytosol] + Sodium [extracellular space] | several | - | AL542_RS14445 [WP_005503391_1] | -
NH4tpp_1: Ammonia ireversible transport (periplasm) | H+ [periplasm] + Ammonium [periplasm] => H+ [cytosol] + Ammonium [cytosol] | several | - | AL542_RS07400 [WP_005502083_1] | -
NIabc: Nickel transport via ABC system | ATP [cytosol] + H2O [cytosol] + Nickel [extracellular space] => ADP [cytosol] + H+ [cytosol] + Nickel [cytosol] + Phosphate [cytosol] | several | 3.6.3.24 | - | -
NO2t3: Nitrite transport out via proton antiport | Nitrite [cytosol] + H+ [extracellular space] => H+ [cytosol] + Nitrite [extracellular space] | several | - | - | -
OCDCAt2: Octadecanoate transport via proton symport | H+ [extracellular space] + Octadecanoate (n-C18:0) [extracellular space] => H+ [cytosol] + Octadecanoate (n-C18:0) [cytosol] | several | - | AL542_RS14455 [WP_040528486_1] | -
OCDCAt2pp: Octadecanoate transport via proton symport | H+ [periplasm] + Octadecanoate (n-C18:0) [periplasm] => H+ [cytosol] + Octadecanoate (n-C18:0) [cytosol] | several | - | AL542_RS05300 [WP_005506611_1] | -
OCDCEAt2pp: Octadecenoate transport via proton symport | H+ [periplasm] + Octadecenoate (n-C18:1) [periplasm] => H+ [cytosol] + Octadecenoate (n-C18:1) [cytosol] | several | - | AL542_RS05300 [WP_005506611_1] | -
PIabc: Phosphate transport via ABC system | ATP [cytosol] + H2O [cytosol] + Phosphate [extracellular space] => ADP [cytosol] + H+ [cytosol] + 2 Phosphate [cytosol] | several | 3.6.3.27 | WP_005506160.1 or (AL542_RS18185 [WP_005505831_1] and pstC [WP_005505832_1] and pstA [WP_005505833_1] and WP_005506160.1) | -
PIt7: Phosphate transport in/out via three Na+ symporter | 3 Sodium [extracellular space] + Phosphate [extracellular space] => 3 Sodium [cytosol] + Phosphate [cytosol] | several | - | AL542_RS01085 [WP_050778531_1] | -
PTRCabc: Putrescine transport via ABC system | ATP [cytosol] + H2O [cytosol] + Putrescine [extracellular space] => ADP [cytosol] + H+ [cytosol] + Phosphate [cytosol] + Putrescine [cytosol] | several | 3.6.3.31 | AL542_RS16900 [WP_005505323_1] and potC [WP_005505325_1] and WP_005505327.1 and potA [WP_005505329_1] | -
AGMPTRCtpp: Agmatine/putrescine antiporter (periplasm) | Putrescine [cytosol] + Agmatine [periplasm] <=> Agmatine [cytosol] + Putrescine [periplasm] | several | - | AL542_RS02270 [WP_005502457_1] | -
RIBabc: D-ribose transport via ABC system | ATP [cytosol] + H2O [cytosol] + D-Ribose [extracellular space] => ADP [cytosol] + H+ [cytosol] + Phosphate [cytosol] + D-Ribose [cytosol] | several | 3.6.3.17 | (AL542_RS14075 [WP_005503514_1] and AL542_RS03460 [WP_005504737_1] and AL542_RS16670 [WP_005505238_1]) or (AL542_RS00115 [WP_005504659_1] and AL542_RS00110 [WP_005504661_1] and AL542_RS03560 [WP_005504704_1]) or (rbsD [WP_005502398_1] and rbsC [WP_005502400_1] and rbsB [WP_005502401_1] and rbsA [WP_040528250_1]) | -
SERt2r: L serine reversible transport via proton symport | H+ [extracellular space] + L-Serine [extracellular space] <=> H+ [cytosol] + L-Serine [cytosol] | several | - | AL542_RS16055 [WP_005502886_1] | -
SO4t2: Sulfate transport in via proton symport | H+ [extracellular space] + Sulfate [extracellular space] => H+ [cytosol] + Sulfate [cytosol] | several | - | AL542_RS03700 [WP_005505984_1] | -
SPMDabc: Spermidine transport via ABC system | ATP [cytosol] + H2O [cytosol] + Spermidine [extracellular space] => ADP [cytosol] + H+ [cytosol] + Phosphate [cytosol] + Spermidine [cytosol] | several | 3.6.3.31 | AL542_RS16900 [WP_005505323_1] and potC [WP_005505325_1] and WP_005505327.1 and potA [WP_005505329_1] | -
St: Sulfur diffusion | Sulfur [extracellular space] <=> Sulfur [cytosol] | several | - | none (spontaneous) | -
SUCCt2b: Succinate efflux via proton symport | H+ [cytosol] + Succinate [cytosol] => H+ [extracellular space] + Succinate [extracellular space] | several | - | dcuC [WP_005505021_1] | -
THMabc: Thiamine transport via ABC system | ATP [cytosol] + H2O [cytosol] + Thiamin [extracellular space] => ADP [cytosol] + H+ [cytosol] + Phosphate [cytosol] + Thiamin [cytosol] | several | - | thiB [WP_005504054_1] and thiQ [WP_005504061_1] and thiP [WP_040528643_1] | -
THMDt2: Thymidine transport in via proton symport | H+ [extracellular space] + Thymidine [extracellular space] => H+ [cytosol] + Thymidine [cytosol] | several | - | AL542_RS12845 [WP_005503838_1] | -
THMt6: Thymine transport inout via proton symport | H+ [extracellular space] + Thymine [extracellular space] <=> H+ [cytosol] + Thymine [cytosol] | several | - | - | -
TREabc: Trehalose  transport via ABC system | ATP [cytosol] + H2O [cytosol] + Trehalose [extracellular space] => ADP [cytosol] + H+ [cytosol] + Phosphate [cytosol] + Trehalose [cytosol] | several | - | AL542_RS00115 [WP_005504659_1] and AL542_RS00110 [WP_005504661_1] and AL542_RS03560 [WP_005504704_1] | -
TRPt2r: L tryptophan reversible transport via proton symport | H+ [extracellular space] + L-Tryptophan [extracellular space] <=> H+ [cytosol] + L-Tryptophan [cytosol] | several | - | AL542_RS02450 [WP_040528248_1] | -
TTDCAt2: Tetradecanoate transport via proton symport | H+ [extracellular space] + Tetradecanoate (n-C14:0) [extracellular space] => H+ [cytosol] + Tetradecanoate (n-C14:0) [cytosol] | several | - | AL542_RS14455 [WP_040528486_1] | -
TYRt2r: L tyrosine reversible transport via proton symport | H+ [extracellular space] + L-Tyrosine [extracellular space] <=> H+ [cytosol] + L-Tyrosine [cytosol] | several | - | AL542_RS14835 [WP_005503282_1] | -
URAt2: Uracil transport in via proton symport | H+ [extracellular space] + Uracil [extracellular space] => H+ [cytosol] + Uracil [cytosol] | several | - | AL542_RS00410 [WP_005504548_1] or AL542_RS05880 [WP_040529200_1] | -
URATEt_1: Urate permease | H+ [extracellular space] + Urate [extracellular space] <=> H+ [cytosol] + Urate [cytosol] | several | - | - | -
VALt2r: L valine reversible transport via proton symport | H+ [extracellular space] + L-Valine [extracellular space] <=> H+ [cytosol] + L-Valine [cytosol] | several | - | brnQ [WP_081456014_1] | -
XANt2: Xanthine transport in via proton symport | H+ [extracellular space] + Xanthine [extracellular space] => H+ [cytosol] + Xanthine [cytosol] | several | - | AL542_RS14885 [WP_005503260_1] | -
XYLabc: D-xylose transport via ABC system | ATP [cytosol] + H2O [cytosol] + D-Xylose [extracellular space] => ADP [cytosol] + H+ [cytosol] + Phosphate [cytosol] + D-Xylose [cytosol] | several | - | AL542_RS00115 [WP_005504659_1] and AL542_RS00110 [WP_005504661_1] and AL542_RS03560 [WP_005504704_1] | -
FORt2: Formate transport in via proton symport | Formate [extracellular space] + H+ [extracellular space] => Formate [cytosol] + H+ [cytosol] | several | - | focA [WP_005503499_1] | -
FORti: Formate transport via diffusion | Formate [cytosol] => Formate [extracellular space] | several | - | focA [WP_005503499_1] | -